Shewanella_putrefaciens_CN-32_SEED_model (yw595/SEED): TCA Cycle
Organism: Shewanella putrefaciens
14 reactions and 14 genes.

reaction | equation | compartment | EC | gene rule | PMID
(S)-malate:NAD+ oxidoreductase | NAD + L-Malate <-> NADH + Oxaloacetate + H+ | cytosol | 1.1.1.299, 1.1.1.37 | peg.2967 | -
Citrate oxaloacetate-lyase ((pro-3S)-CH2COO- -> acetyl-CoA) | H2O + Acetyl-CoA + Oxaloacetate -> CoA + H+ + Citrate | cytosol | 2.3.3.3 | peg.2082 | -
citrate hydro-lyase | Citrate <-> Isocitrate | cytosol | 4.2.1.3 | peg.3142 | -
Isocitrate:NADP+ oxidoreductase (decarboxylating) | NADP + Isocitrate <-> NADPH + H+ + Oxalosuccinate | cytosol | 1.1.1.42 | peg.2041 | -
Oxalosuccinate:NADP+ oxidoreductase (decarboxylating) | H+ + Oxalosuccinate -> CO2 + 2-Oxoglutarate | cytosol | 1.1.1.42 | peg.2041 | -
2-Oxoglutarate:Thiamin diphosphate 2-oxidoreductase(decarboxylating | 2-Oxoglutarate + TPP + H+ -> CO2 + 3-Carboxy-1-hydroxypropyl-ThPP | cytosol | 1.2.4.2 | peg.2078 | -
3-Carboxy-1-hydroxypropyl-ThPP:lipoamde | Lipoamide + 3-Carboxy-1-hydroxypropyl-ThPP <-> TPP + S-Succinyldihydrolipoamide | cytosol | 1.2.4.2 | peg.2078 | -
succinyl-CoA:enzyme N6-(dihydrolipoyl)lysine S-succinyltransferase | Succinyl-CoA + Dihydrolipoamide <-> CoA + S-Succinyldihydrolipoamide | cytosol | 2.3.1.61 | peg.2077 | -
Isocitrate:NAD+ oxidoreductase (decarboxylating) | NAD + Isocitrate -> NADH + CO2 + 2-Oxoglutarate | cytosol | 1.1.1.41 | peg.1164 | -
isocitrate hydro-lyase | Isocitrate <-> H2O + cis-Aconitate | cytosol | 4.2.1.3 | peg.3142 | -
citrate hydro-lyase | Citrate <-> H2O + cis-Aconitate | cytosol | 4.2.1.3 | peg.3142 | -
(S)-Malate hydro-lyase | L-Malate <-> H2O + Fumarate | cytosol | 4.2.1.2 | (peg.1649) or (peg.305) or (peg.535) | -
Succinate:CoA ligase (ADP-forming) | ATP + CoA + Succinate <-> ADP + Phosphate + Succinyl-CoA | cytosol | 6.2.1.5 | peg.2075 and peg.2076 | -
Dihydrolipoamide:NAD+ oxidoreductase | NAD + Dihydrolipoamide <-> NADH + H+ + Lipoamide | cytosol | 1.8.1.4 | (peg.154) or (peg.3149) | -